Path2Models BMID000000142648: Starch and sucrose metabolism
Organism: Fibrobacter succinogenes (strain ATCC 19169 / S85)
13 reactions and 17 genes.
The model assigns no subsystems; reactions are grouped by the KEGG pathway of their KEGG reaction, so a group may be only a fragment of its pathway. Arrows are two-way because the pipeline did not curate directions.

- beta-D-fructofuranose 6-phosphate(2-) <=> alpha-D-glucose 6-phosphate(2-) in the intracellular. alpha-D-Glucose 6-phosphate ketol-isomerase (EC 5.3.1.9), encoded by FSU_1665.
- H2O + UDP-D-glucose(2-) + 2 NAD(+) <=> 3 H(+) + 2 NADH(2-) + UDP-alpha-D-glucuronate(3-) in the intracellular. UDP-glucose:NAD+ 6-oxidoreductase (EC 1.1.1.22), encoded by FSU_1407 or FSU_1443.
- H2O + D-glucoside <=> a primary alcohol + alpha-D-glucose in the intracellular. D-Glucoside glucohydrolase (EC 3.2.1.21), encoded by FSU_2592.
- maltose + H2O <=> 2 alpha-D-glucose in the intracellular. maltose glucohydrolase (EC 3.2.1.20), encoded by FSU_1304.
- H(+) + ATP + alpha-D-glucose 1-phosphate(2-) <=> diphosphate(3-) + ADP-D-glucose in the intracellular. ATP:alpha-D-glucose-1-phosphate adenylyltransferase (EC 2.7.7.27), encoded by FSU_0133.
- linear maltodextrin + ADP <=> ADP-D-glucose + linear maltodextrin in the intracellular. ADP-glucose:1,4-alpha-D-glucan 4-alpha-D-glucosyltransferase (EC 2.4.1.21), encoded by FSU_2595.
- linear maltodextrin <=> starch in the intracellular. 1,4-alpha-D-Glucan:1,4-alpha-D-glucan 6-alpha-D-(1,4-alpha-D-glucano)-transferase (EC 2.4.1.18), encoded by FSU_0369.
- linear maltodextrin + alpha-D-glucose 1-phosphate(2-) <=> starch + phosphate in the intracellular. 1,4-alpha-D-Glucan:orthophosphate alpha-D-glucosyltransferase (EC 2.4.1.1), encoded by FSU_2626.
- maltose <=> D-glucopyranose + linear maltodextrin in the intracellular. 1,4-alpha-D-Glucan:1,4-alpha-D-glucan 4-alpha-D-glycosyltransferase (EC 2.4.1.25), encoded by FSU_1304.
- linear maltodextrin + phosphate <=> alpha-maltose 1-phosphate + linear maltodextrin in the intracellular. alpha-maltose 1-phosphate:(1->4)-alpha-D-glucan 4-alpha-D-maltosyltransferase (EC 2.4.99.16), encoded by FSU_2442.
- H2O + Cellulose <=> beta-D-glucose + Cellulose in the intracellular. 1,4-beta-D-Glucan glucohydrolase (EC 3.2.1.21), encoded by FSU_2592.
- H2O + cellobiose <=> 2 beta-D-glucose in the intracellular. cellobiose glucohydrolase (EC 3.2.1.21), encoded by FSU_2592.
- H2O + Cellulose <=> cellobiose + Cellulose in the intracellular. 1,4-(1,3;1,4)-beta-D-Glucan 4-glucanohydrolase (EC 3.2.1.4, 3.2.1.91), encoded by FSU_1685 or FSU_2005 or FSU_2013 or FSU_2361 or FSU_2362 or FSU_2534 or FSU_2914.